Transport, periplasmatic in Escherichia coli 2866550 (part 2 of 6)
Subsystem of AGORA2 Escherichia coli 2866550, a genome-scale metabolic model of Escherichia coli 2866550, version 2.01. It holds 1157 reactions.

reaction | equation | compartment | EC | gene rule | PMID
ADOCBLabcpp: Adenosylcobalamin transport via ABC system, periplasmatic | Adenosylcobalamin [periplasm] + ATP [cytosol] + H2O [cytosol] -> Adenosylcobalamin [cytosol] + ADP [cytosol] + H+ [cytosol] + phosphate [cytosol] | several | - | - | -
CBLTDepp: Release of B12 by SIMPle Diffusion, periplasmatic | Adenosylcobalamin [cytosol] -> Adenosylcobalamin [periplasm] | several | - | - | -
AKGtex: 2-Oxoglutarate diffusion extracellular to periplasm | 2-Oxoglutarate [extracellular space] <-> 2-Oxoglutarate [periplasm] | several | - | - | -
AKGt2rpp: 2-oxoglutarate reversible transport via symport, periplasmatic | 2-Oxoglutarate [periplasm] + H+ [periplasm] <-> 2-Oxoglutarate [cytosol] + H+ [cytosol] | several | - | - | -
ALAASPtex: L-alanyl-L-aspartate diffusion extracellular to periplasm | L-alanyl-L-aspartate [extracellular space] <-> L-alanyl-L-aspartate [periplasm] | several | - | - | -
ALAASPabcpp: L-alanyl-L-aspartate transport via ABC system, periplasmatic | L-alanyl-L-aspartate [periplasm] + ATP [cytosol] + H2O [cytosol] -> ADP [cytosol] + L-alanyl-L-aspartate [cytosol] + H+ [cytosol] + phosphate [cytosol] | several | - | - | -
ALAGLNtex: L-alanyl-L-glutamine diffusion extracellular to periplasm | L-alanyl-L-glutamine [extracellular space] <-> L-alanyl-L-glutamine [periplasm] | several | - | - | -
ALAGLNabcpp: L-alanyl-L-glutamine transport via ABC system, periplasmatic | L-alanyl-L-glutamine [periplasm] + ATP [cytosol] + H2O [cytosol] -> ADP [cytosol] + L-alanyl-L-glutamine [cytosol] + H+ [cytosol] + phosphate [cytosol] | several | - | - | -
ALAGLUtex: L-alanyl-L-glutamate diffusion extracellular to periplasm | L-alanyl-L-glutamate [extracellular space] <-> L-alanyl-L-glutamate [periplasm] | several | - | - | -
ALAGLUabcpp: L-alanyl-L-glutamate transport via ABC system, periplasmatic | L-alanyl-L-glutamate [periplasm] + ATP [cytosol] + H2O [cytosol] -> ADP [cytosol] + L-alanyl-L-glutamate [cytosol] + H+ [cytosol] + phosphate [cytosol] | several | - | - | -
ALAGLYtex: L-alanylglycine diffusion extracellular to periplasm | L-alanylglycine [extracellular space] <-> L-alanylglycine [periplasm] | several | - | - | -
ALAGLYabcpp: L-alanylglycine transport via ABC system, periplasmatic | L-alanylglycine [periplasm] + ATP [cytosol] + H2O [cytosol] -> ADP [cytosol] + L-alanylglycine [cytosol] + H+ [cytosol] + phosphate [cytosol] | several | - | - | -
ALAHIStex: L-alanyl-L-histidine diffusion extracellular to periplasm | L-alanyl-L-histidine [extracellular space] <-> L-alanyl-L-histidine [periplasm] | several | - | - | -
ALAHISabcpp: L-alanyl-L-histidine transport via ABC system, periplasmatic | L-alanyl-L-histidine [periplasm] + ATP [cytosol] + H2O [cytosol] -> ADP [cytosol] + L-alanyl-L-histidine [cytosol] + H+ [cytosol] + phosphate [cytosol] | several | - | - | -
ALALEUtex: L-alanyl-L-leucine diffusion extracellular to periplasm | L-alanyl-L-leucine [extracellular space] <-> L-alanyl-L-leucine [periplasm] | several | - | - | -
ALALEUabcpp: L-alanyl-L-leucine transport via ABC system, periplasmatic | L-alanyl-L-leucine [periplasm] + ATP [cytosol] + H2O [cytosol] -> ADP [cytosol] + L-alanyl-L-leucine [cytosol] + H+ [cytosol] + phosphate [cytosol] | several | - | - | -
ALATHRtex: L-alanyl-L-threonine diffusion extracellular to periplasm | L-alanyl-L-threonine [extracellular space] <-> L-alanyl-L-threonine [periplasm] | several | - | - | -
ALATHRabcpp: L-alanyl-L-threonine transport via ABC system, periplasmatic | L-alanyl-L-threonine [periplasm] + ATP [cytosol] + H2O [cytosol] -> ADP [cytosol] + L-alanyl-L-threonine [cytosol] + H+ [cytosol] + phosphate [cytosol] | several | - | - | -
ALA_Dtex: D-alanine diffusion extracellular to periplasm | D-alanine [extracellular space] <-> D-alanine [periplasm] | several | - | - | -
DALAt2rpp: D-Alanine Transport via Proton Symport, periplasmatic | D-alanine [periplasm] + H+ [periplasm] <-> D-alanine [cytosol] + H+ [cytosol] | several | - | - | -
ALA_Ltex: L-alanine diffusion extracellular to periplasm | L-alanine [extracellular space] <-> L-alanine [periplasm] | several | - | - | -
ALAPAT4tepp: Transport of Alanine via Pat4, periplasmatic | L-alanine [periplasm] <-> L-alanine [cytosol] | several | - | - | -
ALAt2pp: L-alanine transport in via proton symport, periplasmatic | L-alanine [periplasm] + H+ [periplasm] -> L-alanine [cytosol] + H+ [cytosol] | several | - | - | -
ALLTNtex: Allantoin diffusion extracellular to periplasm | Allantoin [extracellular space] <-> Allantoin [periplasm] | several | - | - | -
ALLTNt2rpp: Allatoin transport in via proton symport, periplasmatic | Allantoin [periplasm] + H+ [periplasm] <-> Allantoin [cytosol] + H+ [cytosol] | several | - | - | -
ALPZ_4OH_GLCtex: 4-Hydroxyalprazolam Glucuronide diffusion extracellular to periplasm | 4-Hydroxyalprazolam Glucuronide [extracellular space] <-> 4-Hydroxyalprazolam Glucuronide [periplasm] | several | - | - | -
ALPZ_4OH_GLCt2pp: Glucuronate transport in via proton symport 4-Hydroxyalprazolam Glucuronide, periplasmatic | 4-Hydroxyalprazolam Glucuronide [periplasm] + H+ [periplasm] -> 4-Hydroxyalprazolam Glucuronide [cytosol] + H+ [cytosol] | several | - | - | -
ALPZ_4OHtepp: beta-glucuronidase reaction product export 4-Hydroxyalprazolam, periplasmatic | 4-Hydroxyalprazolam [cytosol] -> 4-Hydroxyalprazolam [periplasm] | several | - | - | -
ALPZ_4OHtex: 4-Hydroxyalprazolam diffusion extracellular to periplasm | 4-Hydroxyalprazolam [extracellular space] <-> 4-Hydroxyalprazolam [periplasm] | several | - | - | -
ALPZ_AOH_GLCtex: Alpha-Hydroxyalprazolam Glucuronide diffusion extracellular to periplasm | Alpha-Hydroxyalprazolam Glucuronide [extracellular space] <-> Alpha-Hydroxyalprazolam Glucuronide [periplasm] | several | - | - | -
ALPZ_AOH_GLCt2pp: Glucuronate transport in via proton symport Alpha-Hydroxyalprazolam Glucuronide, periplasmatic | Alpha-Hydroxyalprazolam Glucuronide [periplasm] + H+ [periplasm] -> Alpha-Hydroxyalprazolam Glucuronide [cytosol] + H+ [cytosol] | several | - | - | -
ALPZ_AOHtepp: beta-glucuronidase reaction product export Alpha-Hydroxyalprazolam, periplasmatic | Alpha-Hydroxyalprazolam [cytosol] -> Alpha-Hydroxyalprazolam [periplasm] | several | - | - | -
ALPZ_AOHtex: Alpha-Hydroxyalprazolam diffusion extracellular to periplasm | Alpha-Hydroxyalprazolam [extracellular space] <-> Alpha-Hydroxyalprazolam [periplasm] | several | - | - | -
AM14_GLCtex: Desmethylalfentanil Glucuronide (AM14 Glucuronide) diffusion extracellular to periplasm | Desmethylalfentanil Glucuronide (AM14 Glucuronide) [extracellular space] <-> Desmethylalfentanil Glucuronide (AM14 Glucuronide) [periplasm] | several | - | - | -
AM14_GLCt2pp: Glucuronate transport in via proton symport Desmethylalfentanil Glucuronide (AM14 Glucuronide), periplasmatic | Desmethylalfentanil Glucuronide (AM14 Glucuronide) [periplasm] + H+ [periplasm] -> Desmethylalfentanil Glucuronide (AM14 Glucuronide) [cytosol] + H+ [cytosol] | several | - | - | -
AM14tepp: beta-glucuronidase reaction product export Desmethylalfentanil (AM14), periplasmatic | Desmethylalfentanil (AM14) [cytosol] -> Desmethylalfentanil (AM14) [periplasm] | several | - | - | -
AM14tex: Desmethylalfentanil (AM14) diffusion extracellular to periplasm | Desmethylalfentanil (AM14) [extracellular space] <-> Desmethylalfentanil (AM14) [periplasm] | several | - | - | -
AM1CCStepp: beta-glucuronidase reaction product export AM1c (cyclosporine), periplasmatic | AM1c (cyclosporine) [cytosol] -> AM1c (cyclosporine) [periplasm] | several | - | - | -
AM1CCStex: AM1c (cyclosporine) diffusion extracellular to periplasm | AM1c (cyclosporine) [extracellular space] <-> AM1c (cyclosporine) [periplasm] | several | - | - | -
AM1CGLCtex: AM1c-glucuronide (cyclosporine) diffusion extracellular to periplasm | AM1c-glucuronide (cyclosporine) [extracellular space] <-> AM1c-glucuronide (cyclosporine) [periplasm] | several | - | - | -
AM1CGLCt2pp: Glucuronate transport in via proton symport AM1c-glucuronide (cyclosporine), periplasmatic | AM1c-glucuronide (cyclosporine) [periplasm] + H+ [periplasm] -> AM1c-glucuronide (cyclosporine) [cytosol] + H+ [cytosol] | several | - | - | -
AM5_GLCtex: N-(4-Hydroxyphenyl)Propanamide Glucuronide (AM5 Glucuronide) diffusion extracellular to periplasm | N-(4-Hydroxyphenyl)Propanamide Glucuronide (AM5 Glucuronide) [extracellular space] <-> N-(4-Hydroxyphenyl)Propanamide Glucuronide (AM5 Glucuronide) [periplasm] | several | - | - | -
AM5_GLCt2pp: Glucuronate transport in via proton symport N-(4-Hydroxyphenyl)Propanamide Glucuronide (AM5 Glucuronide), periplasmatic | N-(4-Hydroxyphenyl)Propanamide Glucuronide (AM5 Glucuronide) [periplasm] + H+ [periplasm] -> N-(4-Hydroxyphenyl)Propanamide Glucuronide (AM5 Glucuronide) [cytosol] + H+ [cytosol] | several | - | - | -
AM5tepp: beta-glucuronidase reaction product export N-(4-Hydroxyphenyl)Propanamide (AM5), periplasmatic | N-(4-Hydroxyphenyl)Propanamide (AM5) [cytosol] -> N-(4-Hydroxyphenyl)Propanamide (AM5) [periplasm] | several | - | - | -
AM5tex: N-(4-Hydroxyphenyl)Propanamide (AM5) diffusion extracellular to periplasm | N-(4-Hydroxyphenyl)Propanamide (AM5) [extracellular space] <-> N-(4-Hydroxyphenyl)Propanamide (AM5) [periplasm] | several | - | - | -
AM6_GLCtex: Desmethylnoralfentanil Glucuronide (AM6 Glucuronide) diffusion extracellular to periplasm | Desmethylnoralfentanil Glucuronide (AM6 Glucuronide) [extracellular space] <-> Desmethylnoralfentanil Glucuronide (AM6 Glucuronide) [periplasm] | several | - | - | -
AM6_GLCt2pp: Glucuronate transport in via proton symport Desmethylnoralfentanil Glucuronide (AM6 Glucuronide), periplasmatic | Desmethylnoralfentanil Glucuronide (AM6 Glucuronide) [periplasm] + H+ [periplasm] -> Desmethylnoralfentanil Glucuronide (AM6 Glucuronide) [cytosol] + H+ [cytosol] | several | - | - | -
AM6tepp: beta-glucuronidase reaction product export Desmethylnoralfentanil (AM6), periplasmatic | Desmethylnoralfentanil (AM6) [cytosol] -> Desmethylnoralfentanil (AM6) [periplasm] | several | - | - | -
AM6tex: Desmethylnoralfentanil (AM6) diffusion extracellular to periplasm | Desmethylnoralfentanil (AM6) [extracellular space] <-> Desmethylnoralfentanil (AM6) [periplasm] | several | - | - | -
AMIO_C_GLCtex: Carboxylamiodarone Glucuronide (M19) diffusion extracellular to periplasm | Carboxylamiodarone Glucuronide (M19) [extracellular space] <-> Carboxylamiodarone Glucuronide (M19) [periplasm] | several | - | - | -
AMIO_C_GLCt2pp: Glucuronate transport in via proton symport Carboxylamiodarone Glucuronide (M19), periplasmatic | Carboxylamiodarone Glucuronide (M19) [periplasm] + H+ [periplasm] -> Carboxylamiodarone Glucuronide (M19) [cytosol] + H+ [cytosol] | several | - | - | -
AMIO_Ctepp: beta-glucuronidase reaction product export Carboxylamiodarone (M12), periplasmatic | Carboxylamiodarone (M12) [cytosol] -> Carboxylamiodarone (M12) [periplasm] | several | - | - | -
AMIO_Ctex: Carboxylamiodarone (M12) diffusion extracellular to periplasm | Carboxylamiodarone (M12) [extracellular space] <-> Carboxylamiodarone (M12) [periplasm] | several | - | - | -
AMIO_GLCtex: Amiodarone Glucuronide (M16) diffusion extracellular to periplasm | Amiodarone Glucuronide (M16) [extracellular space] <-> Amiodarone Glucuronide (M16) [periplasm] | several | - | - | -
AMIO_GLCt2pp: Glucuronate transport in via proton symport Amiodarone Glucuronide (M16), periplasmatic | Amiodarone Glucuronide (M16) [periplasm] + H+ [periplasm] -> Amiodarone Glucuronide (M16) [cytosol] + H+ [cytosol] | several | - | - | -
AMIOtepp: beta-glucuronidase reaction product export Amiodarone, periplasmatic | Amiodarone [cytosol] -> Amiodarone [periplasm] | several | - | - | -
AMIOtex: Amiodarone diffusion extracellular to periplasm | Amiodarone [extracellular space] <-> Amiodarone [periplasm] | several | - | - | -
AMNTD_M6_GLCtex: Amantadine M6 Glucuronide diffusion extracellular to periplasm | Amantadine M6 Glucuronide [extracellular space] <-> Amantadine M6 Glucuronide [periplasm] | several | - | - | -
AMNTD_M6_GLCt2pp: Glucuronate transport in via proton symport Amantadine M6 Glucuronide, periplasmatic | Amantadine M6 Glucuronide [periplasm] + H+ [periplasm] -> Amantadine M6 Glucuronide [cytosol] + H+ [cytosol] | several | - | - | -
AMNTD_M6tepp: beta-glucuronidase reaction product export Oxidation Product Of M3 M6, periplasmatic | Oxidation Product Of M3 M6 [cytosol] -> Oxidation Product Of M3 M6 [periplasm] | several | - | - | -
AMNTD_M6tex: Oxidation Product Of M3 M6 diffusion extracellular to periplasm | Oxidation Product Of M3 M6 [extracellular space] <-> Oxidation Product Of M3 M6 [periplasm] | several | - | - | -
AMN_B_GLY_GLCtex: 4-Aminobenzoylglycine Glucuronide diffusion extracellular to periplasm | 4-Aminobenzoylglycine Glucuronide [extracellular space] <-> 4-Aminobenzoylglycine Glucuronide [periplasm] | several | - | - | -
AMN_B_GLY_GLCt2pp: Glucuronate transport in via proton symport 4-Aminobenzoylglycine Glucuronide, periplasmatic | 4-Aminobenzoylglycine Glucuronide [periplasm] + H+ [periplasm] -> 4-Aminobenzoylglycine Glucuronide [cytosol] + H+ [cytosol] | several | - | - | -
AMN_B_GLYtepp: beta-glucuronidase reaction product export 4-Aminobenzoylglycine, periplasmatic | 4-Aminobenzoylglycine [cytosol] -> 4-Aminobenzoylglycine [periplasm] | several | - | - | -
AMN_B_GLYtex: 4-Aminobenzoylglycine diffusion extracellular to periplasm | 4-Aminobenzoylglycine [extracellular space] <-> 4-Aminobenzoylglycine [periplasm] | several | - | - | -
ANZPtex: 7-Amino Nitrozepam diffusion extracellular to periplasm | 7-Amino Nitrozepam [extracellular space] <-> 7-Amino Nitrozepam [periplasm] | several | - | - | -
ARAB_Ltex: L-arabinose diffusion extracellular to periplasm | L-arabinose [extracellular space] <-> L-arabinose [periplasm] | several | - | - | -
ARBabcpp: L-arabinose transport via ABC system, periplasmatic | L-arabinose [periplasm] + ATP [cytosol] + H2O [cytosol] -> ADP [cytosol] + L-arabinose [cytosol] + H+ [cytosol] + phosphate [cytosol] | several | 3.6.3.17 | - | -
ARBTtex: Arbutin diffusion extracellular to periplasm | Arbutin [extracellular space] <-> Arbutin [periplasm] | several | - | - | -
ARBTptspp: arbutin transport via PEP:Pyr PTS, periplasmatic | Arbutin [periplasm] + Phosphoenolpyruvate [cytosol] -> Arbutin 6-phosphate [cytosol] + Pyruvate [cytosol] | several | - | - | -
ARG_Ltex: L-arginine diffusion extracellular to periplasm | L-arginine [extracellular space] <-> L-arginine [periplasm] | several | - | - | -
r1667pp: Y+Lat2 Utilized Transport, periplasmatic | L-arginine [periplasm] + Ornithine [cytosol] <-> L-arginine [cytosol] + Ornithine [periplasm] | several | - | - | -
ORNabcpp: ornithine transport via ABC system, periplasmatic | ATP [cytosol] + H2O [cytosol] + Ornithine [periplasm] -> ADP [cytosol] + H+ [cytosol] + Ornithine [cytosol] + phosphate [cytosol] | several | 3.6.3.21 | - | -
PTRCORNt7pp: putrescine/ornithine antiporter, periplasmatic | Ornithine [cytosol] + Putrescine [periplasm] <-> Ornithine [periplasm] + Putrescine [cytosol] | several | - | - | -
ORNtex: Ornithine diffusion extracellular to periplasm | Ornithine [extracellular space] <-> Ornithine [periplasm] | several | - | - | -
PTRCtex2pp: putrescine excretion (cytosol to extracellular), periplasmatic | Putrescine [cytosol] -> Putrescine [periplasm] | several | - | - | -
PTRCabcpp: Putrescine-ABC transport, periplasmatic | ATP [cytosol] + H2O [cytosol] + Putrescine [periplasm] -> ADP [cytosol] + H+ [cytosol] + phosphate [cytosol] + Putrescine [cytosol] | several | 3.6.3.31 | - | -
PTRCt2pp: putrescine transport in via proton symport, periplasmatic | H+ [periplasm] + Putrescine [periplasm] -> H+ [cytosol] + Putrescine [cytosol] | several | - | - | -
PTRCtex: Putrescine diffusion extracellular to periplasm | Putrescine [extracellular space] <-> Putrescine [periplasm] | several | - | - | -
ASN_Ltex: L-asparagine diffusion extracellular to periplasm | L-asparagine [extracellular space] <-> L-asparagine [periplasm] | several | - | - | -
ASNt2rpp: L-asparagine reversible transport via proton symport, periplasmatic | L-asparagine [periplasm] + H+ [periplasm] <-> L-asparagine [cytosol] + H+ [cytosol] | several | - | - | -
ASO3tex: arsenite diffusion extracellular to periplasm | arsenite [extracellular space] <-> arsenite [periplasm] | several | - | - | -
ASO3tpp: arsenite transport via diffusion, periplasmatic | arsenite [periplasm] <-> arsenite [cytosol] | several | - | - | -
ASO4tex: arsenate diffusion extracellular to periplasm | arsenate [extracellular space] <-> arsenate [periplasm] | several | - | - | -
ASO4tpp: Arsenate transport via permease, periplasmatic | arsenate [periplasm] <-> arsenate [cytosol] | several | - | - | -
ASP_Ltex: L-aspartate diffusion extracellular to periplasm | L-aspartate [extracellular space] <-> L-aspartate [periplasm] | several | - | - | -
ASPabcpp: L-aspartate transport via ABC system, periplasmatic | L-aspartate [periplasm] + ATP [cytosol] + H2O [cytosol] -> ADP [cytosol] + L-aspartate [cytosol] + H+ [cytosol] + phosphate [cytosol] | several | 3.6.3.21 | - | -
ASPt2_2ipp: Aspartate transport via proton symport (2 H) irreversible, periplasmatic | L-aspartate [periplasm] + 2 H+ [periplasm] -> L-aspartate [cytosol] + 2 H+ [cytosol] | several | - | - | -
ASPt2_3pp: L-asparate transport via proton symport (3 H), periplasmatic | L-aspartate [periplasm] + 3 H+ [periplasm] -> L-aspartate [cytosol] + 3 H+ [cytosol] | several | - | - | -
ATVACIDtepp: beta-glucuronidase reaction product export atorvastatin-acid, periplasmatic | atorvastatin-acid [cytosol] -> atorvastatin-acid [periplasm] | several | - | - | -
ATVACIDtex: atorvastatin-acid diffusion extracellular to periplasm | atorvastatin-acid [extracellular space] <-> atorvastatin-acid [periplasm] | several | - | - | -
ATVACYLGLUCtex: atorvastatin-acyl-glucuronide / G2 diffusion extracellular to periplasm | atorvastatin-acyl-glucuronide / G2 [extracellular space] <-> atorvastatin-acyl-glucuronide / G2 [periplasm] | several | - | - | -
ATVACYLGLUCt2pp: Glucuronate transport in via proton symport atorvastatin-acyl-glucuronide / G2, periplasmatic | atorvastatin-acyl-glucuronide / G2 [periplasm] + H+ [periplasm] -> atorvastatin-acyl-glucuronide / G2 [cytosol] + H+ [cytosol] | several | - | - | -
ATVETHGLUCtex: atorvastatin-ether-glucuronide -G1 diffusion extracellular to periplasm | atorvastatin-ether-glucuronide -G1 [extracellular space] <-> atorvastatin-ether-glucuronide -G1 [periplasm] | several | - | - | -
ATVETHGLUCt2pp: Glucuronate transport in via proton symport atorvastatin-ether-glucuronide -G1, periplasmatic | atorvastatin-ether-glucuronide -G1 [periplasm] + H+ [periplasm] -> atorvastatin-ether-glucuronide -G1 [cytosol] + H+ [cytosol] | several | - | - | -
ATVLACGLUCtex: atorvastatin-lactone-ether-glucuronide / G3 diffusion extracellular to periplasm | atorvastatin-lactone-ether-glucuronide / G3 [extracellular space] <-> atorvastatin-lactone-ether-glucuronide / G3 [periplasm] | several | - | - | -
ATVLACGLUCt2pp: Glucuronate transport in via proton symport atorvastatin-lactone-ether-glucuronide / G3, periplasmatic | atorvastatin-lactone-ether-glucuronide / G3 [periplasm] + H+ [periplasm] -> atorvastatin-lactone-ether-glucuronide / G3 [cytosol] + H+ [cytosol] | several | - | - | -
ATVLACtepp: beta-glucuronidase reaction product export atorvastatin-lactone, periplasmatic | atorvastatin-lactone [cytosol] -> atorvastatin-lactone [periplasm] | several | - | - | -
ATVLACtex: atorvastatin-lactone diffusion extracellular to periplasm | atorvastatin-lactone [extracellular space] <-> atorvastatin-lactone [periplasm] | several | - | - | -
BHPM_GLCtex: Bis-(P-Hydroxy-Phenyl)-Pyridyl-2-Methane Glucuronide diffusion extracellular to periplasm | Bis-(P-Hydroxy-Phenyl)-Pyridyl-2-Methane Glucuronide [extracellular space] <-> Bis-(P-Hydroxy-Phenyl)-Pyridyl-2-Methane Glucuronide [periplasm] | several | - | - | -
BHPM_GLCt2pp: Glucuronate transport in via proton symport Bis-(P-Hydroxy-Phenyl)-Pyridyl-2-Methane Glucuronide, periplasmatic | Bis-(P-Hydroxy-Phenyl)-Pyridyl-2-Methane Glucuronide [periplasm] + H+ [periplasm] -> Bis-(P-Hydroxy-Phenyl)-Pyridyl-2-Methane Glucuronide [cytosol] + H+ [cytosol] | several | - | - | -
BHPMtepp: beta-glucuronidase reaction product export (Bis-(P-Hydroxyphenyl)-Pyridyl-2-Methane, periplasmatic | (Bis-(P-Hydroxyphenyl)-Pyridyl-2-Methane [cytosol] -> (Bis-(P-Hydroxyphenyl)-Pyridyl-2-Methane [periplasm] | several | - | - | -
BHPMtex: (Bis-(P-Hydroxyphenyl)-Pyridyl-2-Methane diffusion extracellular to periplasm | (Bis-(P-Hydroxyphenyl)-Pyridyl-2-Methane [extracellular space] <-> (Bis-(P-Hydroxyphenyl)-Pyridyl-2-Methane [periplasm] | several | - | - | -
BILR_355tepp: beta-glucuronidase reaction product export BILR 355, periplasmatic | BILR 355 [cytosol] -> BILR 355 [periplasm] | several | - | - | -
BILR_355tex: BILR 355 diffusion extracellular to periplasm | BILR 355 [extracellular space] <-> BILR 355 [periplasm] | several | - | - | -
BILR_M10tex: BILR M10 diffusion extracellular to periplasm | BILR M10 [extracellular space] <-> BILR M10 [periplasm] | several | - | - | -
BILR_M10t2pp: Glucuronate transport in via proton symport BILR M10, periplasmatic | BILR M10 [periplasm] + H+ [periplasm] -> BILR M10 [cytosol] + H+ [cytosol] | several | - | - | -
BILR_M12tex: BILR M12 diffusion extracellular to periplasm | BILR M12 [extracellular space] <-> BILR M12 [periplasm] | several | - | - | -
BILR_M12t2pp: Glucuronate transport in via proton symport BILR M12, periplasmatic | BILR M12 [periplasm] + H+ [periplasm] -> BILR M12 [cytosol] + H+ [cytosol] | several | - | - | -
BILR_M14tepp: beta-glucuronidase reaction product export BILR M14, periplasmatic | BILR M14 [cytosol] -> BILR M14 [periplasm] | several | - | - | -
BILR_M14tex: BILR M14 diffusion extracellular to periplasm | BILR M14 [extracellular space] <-> BILR M14 [periplasm] | several | - | - | -
BILR_M15tex: BILR M15 diffusion extracellular to periplasm | BILR M15 [extracellular space] <-> BILR M15 [periplasm] | several | - | - | -
BILR_M15t2pp: Glucuronate transport in via proton symport BILR M15, periplasmatic | BILR M15 [periplasm] + H+ [periplasm] -> BILR M15 [cytosol] + H+ [cytosol] | several | - | - | -
BILR_M16tex: BILR M16 diffusion extracellular to periplasm | BILR M16 [extracellular space] <-> BILR M16 [periplasm] | several | - | - | -
BILR_M16t2pp: Glucuronate transport in via proton symport BILR M16, periplasmatic | BILR M16 [periplasm] + H+ [periplasm] -> BILR M16 [cytosol] + H+ [cytosol] | several | - | - | -
BILR_M7tepp: beta-glucuronidase reaction product export BILR M7, periplasmatic | BILR M7 [cytosol] -> BILR M7 [periplasm] | several | - | - | -
BILR_M7tex: BILR M7 diffusion extracellular to periplasm | BILR M7 [extracellular space] <-> BILR M7 [periplasm] | several | - | - | -
BSN_GLCtex: Bosentan Glucuronide diffusion extracellular to periplasm | Bosentan Glucuronide [extracellular space] <-> Bosentan Glucuronide [periplasm] | several | - | - | -
BSN_GLCt2pp: Glucuronate transport in via proton symport Bosentan Glucuronide, periplasmatic | Bosentan Glucuronide [periplasm] + H+ [periplasm] -> Bosentan Glucuronide [cytosol] + H+ [cytosol] | several | - | - | -
BSNtepp: beta-glucuronidase reaction product export Bosentan, periplasmatic | Bosentan [cytosol] -> Bosentan [periplasm] | several | - | - | -
BSNtex: Bosentan diffusion extracellular to periplasm | Bosentan [extracellular space] <-> Bosentan [periplasm] | several | - | - | -
BTNtex: Biotin diffusion extracellular to periplasm | Biotin [extracellular space] <-> Biotin [periplasm] | several | - | - | -
BTNT5rpp: Biotin uptake via permease (reversible), periplasmatic | Biotin [periplasm] <-> Biotin [cytosol] | several | - | - | -
BUTSO3tex: butanesulfonate diffusion extracellular to periplasm | butanesulfonate [extracellular space] <-> butanesulfonate [periplasm] | several | - | - | -
BUTSO3abcpp: butanesulfonate transport via ABC system, periplasmatic | ATP [cytosol] + butanesulfonate [periplasm] + H2O [cytosol] -> ADP [cytosol] + butanesulfonate [cytosol] + H+ [cytosol] + phosphate [cytosol] | several | - | - | -
BZAMt2rpp: Benzamide transport via proton symport, periplasm | Benzamide [periplasm] + H+ [periplasm] <-> Benzamide [cytosol] + H+ [cytosol] | several | - | - | -
BZ_GLCtex: Benzoic Acid Glucuronide diffusion extracellular to periplasm | Benzoic Acid Glucuronide [extracellular space] <-> Benzoic Acid Glucuronide [periplasm] | several | - | - | -
BZ_GLCt2pp: Glucuronate transport in via proton symport Benzoic Acid Glucuronide, periplasmatic | Benzoic Acid Glucuronide [periplasm] + H+ [periplasm] -> Benzoic Acid Glucuronide [cytosol] + H+ [cytosol] | several | - | - | -
BZtepp: beta-glucuronidase reaction product export Benzoate, periplasmatic | benzoate [cytosol] -> benzoate [periplasm] | several | - | - | -
BZtex: benzoate diffusion extracellular to periplasm | benzoate [extracellular space] <-> benzoate [periplasm] | several | - | - | -
C02528tex: chenodeoxycholate diffusion extracellular to periplasm | chenodeoxycholate [extracellular space] <-> chenodeoxycholate [periplasm] | several | - | - | -
BIACt2pp: Bile acid transport, chenodeoxycholate, periplasmatic | chenodeoxycholate [periplasm] + H+ [periplasm] <-> chenodeoxycholate [cytosol] + H+ [cytosol] | several | - | - | -
CA2tex: calcium(2+) diffusion extracellular to periplasm | calcium(2+) [extracellular space] <-> calcium(2+) [periplasm] | several | 3.6.3.8 | - | -
CAt4ipp: Calcium transport via proton antiport, irreversible, periplasmatic | calcium(2+) [periplasm] + H+ [cytosol] -> calcium(2+) [cytosol] + H+ [periplasm] | several | - | - | -
CARIBUPGLU_Stex: S-carboxy ibuprofen glucuronide diffusion extracellular to periplasm | S-carboxy ibuprofen glucuronide [extracellular space] <-> S-carboxy ibuprofen glucuronide [periplasm] | several | - | - | -
CARIBUPGLU_St2pp: Glucuronate transport in via proton symport (in),S-carboxy ibuprofen glucuronide, periplasmatic | S-carboxy ibuprofen glucuronide [periplasm] + H+ [periplasm] -> S-carboxy ibuprofen glucuronide [cytosol] + H+ [cytosol] | several | - | - | -
CARIBUP_Stepp: beta-glucuronidase reaction product export,S-carboxy ibuprofen, periplasmatic | S-carboxy ibuprofen [cytosol] -> S-carboxy ibuprofen [periplasm] | several | - | - | -
CARIBUP_Stex: S-carboxy ibuprofen diffusion extracellular to periplasm | S-carboxy ibuprofen [extracellular space] <-> S-carboxy ibuprofen [periplasm] | several | - | - | -
CBL1tex: Cob(I)alamin diffusion extracellular to periplasm | Cob(I)alamin [extracellular space] <-> Cob(I)alamin [periplasm] | several | - | - | -
CBL1abcpp: Cob(1)alamin transport via ABC system, periplasmatic | ATP [cytosol] + Cob(I)alamin [periplasm] + H2O [cytosol] -> ADP [cytosol] + Cob(I)alamin [cytosol] + H+ [cytosol] + phosphate [cytosol] | several | 3.6.3.33 | - | -
CBl1tepp: Cobalamin secretion, periplasmatic | Cob(I)alamin [cytosol] -> Cob(I)alamin [periplasm] | several | - | - | -
CBL2tex: Cob(II)alamin diffusion extracellular to periplasm | Cob(II)alamin [extracellular space] <-> Cob(II)alamin [periplasm] | several | - | - | -
CBL2abcpp: Cob(II)alamin transport via ABC system, periplasmatic | ATP [cytosol] + Cob(II)alamin [periplasm] + H2O [cytosol] -> ADP [cytosol] + Cob(II)alamin [cytosol] + H+ [cytosol] + phosphate [cytosol] | several | - | - | -
CBZ_GLCtex: Carbamazepine Glucuronide diffusion extracellular to periplasm | Carbamazepine Glucuronide [extracellular space] <-> Carbamazepine Glucuronide [periplasm] | several | - | - | -
CBZ_GLCt2pp: Glucuronate transport in via proton symport Carbamazepine Glucuronide, periplasmatic | Carbamazepine Glucuronide [periplasm] + H+ [periplasm] -> Carbamazepine Glucuronide [cytosol] + H+ [cytosol] | several | - | - | -
CBZtepp: beta-glucuronidase reaction product export Carbamazepine, periplasmatic | Carbamazepine [cytosol] -> Carbamazepine [periplasm] | several | - | - | -
CBZtex: Carbamazepine diffusion extracellular to periplasm | Carbamazepine [extracellular space] <-> Carbamazepine [periplasm] | several | - | - | -
CD2abc1pp: cadmium transport out via ABC system, periplasmatic | ATP [cytosol] + Cadmium [cytosol] + H2O [cytosol] -> ADP [cytosol] + Cadmium [periplasm] + H+ [cytosol] + phosphate [cytosol] | several | - | - | -
CD2tex: Cadmium diffusion extracellular to periplasm | Cadmium [extracellular space] <-> Cadmium [periplasm] | several | - | - | -
CD6168_GLCtex: CD6168 Glucuronide diffusion extracellular to periplasm | CD6168 Glucuronide [extracellular space] <-> CD6168 Glucuronide [periplasm] | several | - | - | -
CD6168_GLCt2pp: Glucuronate transport in via proton symport CD6168 Glucuronide, periplasmatic | CD6168 Glucuronide [periplasm] + H+ [periplasm] -> CD6168 Glucuronide [cytosol] + H+ [cytosol] | several | - | - | -
CD6168tepp: beta-glucuronidase reaction product export CD6168, periplasmatic | CD6168 [cytosol] -> CD6168 [periplasm] | several | - | - | -
CD6168tex: CD6168 diffusion extracellular to periplasm | CD6168 [extracellular space] <-> CD6168 [periplasm] | several | - | - | -
CELLBtex: cellobiose diffusion extracellular to periplasm | cellobiose [extracellular space] <-> cellobiose [periplasm] | several | - | - | -
CELBptspp: cellobiose transport via PEPPyr PTS, periplasmatic | cellobiose [periplasm] + Phosphoenolpyruvate [cytosol] -> 6-Phospho-beta-D-glucosyl-(1,4)-D-glucose [cytosol] + Pyruvate [cytosol] | several | - | - | -
CGLYtex: L-cysteinylglycine diffusion extracellular to periplasm | L-cysteinylglycine [extracellular space] <-> L-cysteinylglycine [periplasm] | several | - | - | -
CGLYabcpp: L-cysteinylglycine transport via ABC system, periplasmatic | ATP [cytosol] + L-cysteinylglycine [periplasm] + H2O [cytosol] -> ADP [cytosol] + L-cysteinylglycine [cytosol] + H+ [cytosol] + phosphate [cytosol] | several | - | - | -
CHLPHNCL_GLCtex: Chloramphenicol 3-Glucuronide diffusion extracellular to periplasm | Chloramphenicol 3-Glucuronide [extracellular space] <-> Chloramphenicol 3-Glucuronide [periplasm] | several | - | - | -
CHLPHNCL_GLCt2pp: Glucuronate transport in via proton symport Chloramphenicol 3-Glucuronide, periplasmatic | Chloramphenicol 3-Glucuronide [periplasm] + H+ [periplasm] -> Chloramphenicol 3-Glucuronide [cytosol] + H+ [cytosol] | several | - | - | -
CHLPHNCLtepp: beta-glucuronidase reaction product export Chloramphenicol, periplasmatic | Chloramphenicol [cytosol] -> Chloramphenicol [periplasm] | several | - | - | -
CHLPHNCLtex: Chloramphenicol diffusion extracellular to periplasm | Chloramphenicol [extracellular space] <-> Chloramphenicol [periplasm] | several | - | - | -
CHOLATEtex: Cholate diffusion extracellular to periplasm | Cholate [extracellular space] <-> Cholate [periplasm] | several | - | - | -
BIACt1pp: Bile acid transport, cholate, periplasmatic | Cholate [periplasm] + H+ [periplasm] <-> Cholate [cytosol] + H+ [cytosol] | several | - | - | -
CHOLtex: Choline diffusion extracellular to periplasm | Choline [extracellular space] <-> Choline [periplasm] | several | - | - | -
CHLt2rpp: choline transport via proton symport, reversible, periplasmatic | Choline [periplasm] + H+ [periplasm] <-> Choline [cytosol] + H+ [cytosol] | several | - | - | -
CITtex: Citrate diffusion extracellular to periplasm | Citrate [extracellular space] <-> Citrate [periplasm] | several | - | - | -
CITt7pp: Citrate transport via succinate antiport, periplasmatic | Citrate [periplasm] + Succinate [cytosol] <-> Citrate [cytosol] + Succinate [periplasm] | several | - | - | -
SUCCt2_2pp: succinate transport via proton symport (2 H), periplasmatic | 2 H+ [periplasm] + Succinate [periplasm] -> 2 H+ [cytosol] + Succinate [cytosol] | several | - | - | -
SUCCtpp: Succinate transport via diffusion, periplasmatic | Succinate [cytosol] <-> Succinate [periplasm] | several | - | - | -
SUCCt2_3pp: Succintate transport via proton symport (3 H), periplasmatic | 3 H+ [periplasm] + Succinate [periplasm] -> 3 H+ [cytosol] + Succinate [cytosol] | several | - | - | -
SUCCtex: Succinate diffusion extracellular to periplasm | Succinate [extracellular space] <-> Succinate [periplasm] | several | - | - | -
FEDCabcpp: iron (III) dicitrate transport via ABC system, periplasmatic | ATP [cytosol] + 2 Citrate [periplasm] + Fe3+ [periplasm] + H2O [cytosol] -> ADP [cytosol] + 2 Citrate [cytosol] + Fe3+ [cytosol] + H+ [cytosol] + phosphate [cytosol] | several | - | - | -
CLCXB_C_GLCtex: Carboxycelecoxib Glucuronide diffusion extracellular to periplasm | Carboxycelecoxib Glucuronide [extracellular space] <-> Carboxycelecoxib Glucuronide [periplasm] | several | - | - | -
CLCXB_C_GLCt2pp: Glucuronate transport in via proton symport Carboxycelecoxib Glucuronide, periplasmatic | Carboxycelecoxib Glucuronide [periplasm] + H+ [periplasm] -> Carboxycelecoxib Glucuronide [cytosol] + H+ [cytosol] | several | - | - | -
CLCXB_Ctepp: beta-glucuronidase reaction product export Carboxycelecoxib, periplasmatic | Carboxycelecoxib [cytosol] -> Carboxycelecoxib [periplasm] | several | - | - | -
CLCXB_Ctex: Carboxycelecoxib diffusion extracellular to periplasm | Carboxycelecoxib [extracellular space] <-> Carboxycelecoxib [periplasm] | several | - | - | -
CLCXB_GLCtex: Celecoxib Glucuronide diffusion extracellular to periplasm | Celecoxib Glucuronide [extracellular space] <-> Celecoxib Glucuronide [periplasm] | several | - | - | -
CLCXB_GLCt2pp: Glucuronate transport in via proton symport Celecoxib Glucuronide, periplasmatic | Celecoxib Glucuronide [periplasm] + H+ [periplasm] -> Celecoxib Glucuronide [cytosol] + H+ [cytosol] | several | - | - | -
CLCXBtepp: beta-glucuronidase reaction product export Celecoxib, periplasmatic | Celecoxib [cytosol] -> Celecoxib [periplasm] | several | - | - | -
CLCXBtex: Celecoxib diffusion extracellular to periplasm | Celecoxib [extracellular space] <-> Celecoxib [periplasm] | several | - | - | -
CLOBI_Ctepp: beta-glucuronidase reaction product export Clopidogrel Carboxylic Acid, periplasmatic | Clopidogrel Carboxylic Acid [cytosol] -> Clopidogrel Carboxylic Acid [periplasm] | several | - | - | -
CLOBI_Ctex: Clopidogrel Carboxylic Acid diffusion extracellular to periplasm | Clopidogrel Carboxylic Acid [extracellular space] <-> Clopidogrel Carboxylic Acid [periplasm] | several | - | - | -
CLOBI_GLCtex: Clopidogrel Acyl-Beta-D-Glucuronide diffusion extracellular to periplasm | Clopidogrel Acyl-Beta-D-Glucuronide [extracellular space] <-> Clopidogrel Acyl-Beta-D-Glucuronide [periplasm] | several | - | - | -
CLOBI_GLCt2pp: Glucuronate transport in via proton symport Clopidogrel Acyl-Beta-D-Glucuronide, periplasmatic | Clopidogrel Acyl-Beta-D-Glucuronide [periplasm] + H+ [periplasm] -> Clopidogrel Acyl-Beta-D-Glucuronide [cytosol] + H+ [cytosol] | several | - | - | -
CLtex: Chloride diffusion extracellular to periplasm | Chloride [extracellular space] <-> Chloride [periplasm] | several | - | - | -
r2137pp: Major Facilitator(MFS) TCDB:2.A.1.14.6, periplasmatic | Chloride [periplasm] <-> Chloride [cytosol] | several | - | - | -
CO2tex: carbon dioxide diffusion extracellular to periplasm | CO2 [extracellular space] <-> CO2 [periplasm] | several | - | - | -
CO2tpp: CO2 Transporter via Diffusion, periplasmatic | CO2 [periplasm] <-> CO2 [cytosol] | several | - | - | -
COBALT2tex: Co2+ diffusion extracellular to periplasm | Co2+ [extracellular space] <-> Co2+ [periplasm] | several | - | - | -
COBALTt5pp: cobalt transport in/out via permease (no H+), periplasmatic | Co2+ [cytosol] <-> Co2+ [periplasm] | several | - | - | -
CRNtex: L-Carnitine diffusion extracellular to periplasm | L-Carnitine [extracellular space] <-> L-Carnitine [periplasm] | several | - | - | -
CRNt7pp: Carnitine/butyrobetaine antiporter, periplasmatic | L-Carnitine [periplasm] + gamma-butyrobetaine [cytosol] <-> L-Carnitine [cytosol] + gamma-butyrobetaine [periplasm] | several | - | - | -
GBBTNtex: gamma-butyrobetaine diffusion extracellular to periplasm | gamma-butyrobetaine [extracellular space] <-> gamma-butyrobetaine [periplasm] | several | - | - | -
CRVSM1tepp: beta-glucuronidase reaction product export cerivastatin-M1, periplasmatic | cerivastatin-M1 [cytosol] -> cerivastatin-M1 [periplasm] | several | - | - | -
CRVSM1tex: cerivastatin-M1 diffusion extracellular to periplasm | cerivastatin-M1 [extracellular space] <-> cerivastatin-M1 [periplasm] | several | - | - | -
CRVSM23tepp: beta-glucuronidase reaction product export cerivastatin-M23, periplasmatic | cerivastatin-M23 [cytosol] -> cerivastatin-M23 [periplasm] | several | - | - | -
CRVSM23tex: cerivastatin-M23 diffusion extracellular to periplasm | cerivastatin-M23 [extracellular space] <-> cerivastatin-M23 [periplasm] | several | - | - | -
CSNtex: cytosine diffusion extracellular to periplasm | cytosine [extracellular space] <-> cytosine [periplasm] | several | - | - | -